AGORA2 Pseudomonas aeruginosa SJTD 1: Methionine and cysteine metabolism
Organism: Pseudomonas aeruginosa SJTD 1
28 reactions and 49 genes.
Reactions are grouped by the subsystem they have in other AGORA2 strains.

1. Methyltransferase, EC 2.1.1.-
   5 Methyltetrahydropteroyltri L glutamate + S-Adenosyl-L-homocysteine + H+ ⇌ S-Adenosyl-L-methionine + Tetrahydropteroyltri L glutamate  (cytoplasm)
   Genes: WP_003139809.1 or A214_RS17915

2. S-adenosyl-L-methionine:S-adenosyl-L-methionine 3-amino-3-carboxypropyltransferase
   3 S-Adenosyl-L-methionine ⇌ 3 5-Methylthioadenosine + 4 H+ + Nicotianamine  (cytoplasm)
   Genes: A214_RS21880 or WP_017148997.1 or A214_RS13555 or A214_RS18790

3. Adenosylhomocysteinase, EC 3.3.1.1
   S-Adenosyl-L-homocysteine + H2O ⇌ Adenosine + L-homocysteine  (cytoplasm)
   Genes: WP_003099900.1 or A214_RS02600 or A214_RS16580 or A214_RS23845 or A214_RS27760

4. O-Acetyl-L-homoserine acetate-lyase, EC 2.5.1.49
   O-Acetyl-L-homoserine + Reduced thioredoxin + thiosulfate(2-) ⇌ Acetate + H+ + L-homocysteine + Sulfite + Oxidized thioredoxin  (cytoplasm)
   Genes: A214_RS24065 or A214_RS16010 or A214_RS07580 or A214_RS16020

5. cysteine synthase (Thiosulfate), EC 2.5.1.47
   O-Acetyl-L-serine + Reduced thioredoxin + thiosulfate(2-) ⇌ Acetate + L-cysteine + H+ + Sulfite + Oxidized thioredoxin  (cytoplasm)
   Genes: A214_RS13555 or A214_RS18790 or A214_RS21880 or WP_017148997.1

6. Cysteine Desulfhydrase, EC 4.4.1.1
   L-cysteine + H2O → Hydrogen sulfide + Ammonium + Pyruvate  (cytoplasm)
   Genes: WP_003100953.1 or A214_RS02760

7. O-acetylhomoserine (thiol)-lyase, EC 2.5.1.49
   O-Acetyl-L-homoserine + Hydrogen sulfide → Acetate + H+ + L-homocysteine  (cytoplasm)
   Genes: 1193501.3.1834.peg or 1193501.3.4054.peg

8. Cystathionine Beta-Synthase, EC 4.2.1.22
   L-homocysteine + L-serine → L-cystathionine + H2O  (cytoplasm)
   Genes: 1193501.3.1264_8.peg or 1193501.3.2945_7.peg or 1193501.3.4251_5.peg or 1193501.3.4877_5.peg

9. Cystathionine G-Lyase, EC 4.4.1.1
   L-cystathionine + H2O → 2-Oxobutanoate + L-cysteine + Ammonium  (cytoplasm)
   Genes: A214_RS02760 or WP_003100953.1

10. Methionine Synthase, EC 2.1.1.13
   5-Methyltetrahydrofolate + L-homocysteine → H+ + L-methionine + 5,6,7,8-Tetrahydrofolate  (cytoplasm)
   Genes: 1193501.3.3977.peg

11. Methionine Adenosyltransferase, EC 2.5.1.6
   ATP + H2O + L-methionine → S-Adenosyl-L-methionine + phosphate + Diphosphate  (cytoplasm)
   Genes: A214_RS02020

12. L-methionine-S-oxide reductase, reversible, EC 1.8.4.13, 1.8.4.14
   L-Methionine Sulfoxide + Reduced thioredoxin ⇌ H2O + L-methionine + Oxidized thioredoxin  (cytoplasm)
   Genes: A214_RS07615

13. 5 methyltetrahydropteroyltriglutamate homocysteine S methyltransferase, EC 2.1.1.14
   5 Methyltetrahydropteroyltri L glutamate + L-homocysteine → L-methionine + Tetrahydropteroyltri L glutamate  (cytoplasm)
   Genes: 1193501.3.4065_18.peg

14. cysteine synthase, EC 2.5.1.47
   O-Acetyl-L-serine + Hydrogen sulfide → Acetate + L-cysteine + H+  (cytoplasm)
   Genes: 1193501.3.1264_8.peg or 1193501.3.2945_7.peg or 1193501.3.4251_5.peg or 1193501.3.4877_5.peg

15. O-succinylhomoserine lyase (H2S), irreversible, EC 4.2.99.9
   Hydrogen sulfide + O-Succinyl-L-homoserine → H+ + L-homocysteine + Succinate  (cytoplasm)
   Genes: WP_003113933.1 or A214_RS07580 or A214_RS24065

16. 3-sulfolactate bisulfite-lyase
   3-Sulfolactate ⇌ H+ + Pyruvate + Sulfite  (cytoplasm)
   Genes: WP_003085424.1 or WP_003110007.1 or WP_003113333.1 or A214_RS26120 or WP_003101793.1 or A214_RS07155 or A214_RS11785

17. 3-Mercaptopyruvate:Cyanide Sulfurtransferase, EC 2.8.1.2
   3-mercaptopyruvate + Sulfite → Pyruvate + thiosulfate(2-)  (cytoplasm)
   Genes: A214_RS02255 or WP_003103330.1

18. N-Formyl-L-methionylaminoacyl-tRNA amidohydrolase
   H2O + N-Formyl-L-methionylaminoacyl-tRNA ⇌ Formate + H+ + L-Methionylaminoacyl-tRNA  (cytoplasm)
   Genes: A214_RS26505

19. 2-Hydroxy-3-keto-5-methylthiopentenyl-1-phosphate isomerase, EC 5.3.2.5
   2-Hydroxy-3-keto-5-methylthiopentenyl-1-phosphate → 2,3-diketo-5-methylthio-1-phosphopentane  (cytoplasm)
   Genes: A214_RS16620

20. Acireductone Synthase (Homo Sapiens)
   2,3-diketo-5-methylthio-1-phosphopentane + H2O → 1,2-Dihydroxy-5-(Methylthio)Pent-1-En-3-One + H+ + phosphate  (cytoplasm)
   Genes: A214_RS16620

21. Acireductone Dixoygenase 1 (Homo Sapiens)
   1,2-Dihydroxy-5-(Methylthio)Pent-1-En-3-One + O2 → 2-keto-4-methylthiobutyrate + Formate + H+  (cytoplasm)
   Genes: A214_RS16615

22. 2-keto-4-methylthiobutyrate transamination, EC 2.6.1.5, 2.6.1.57
   2-keto-4-methylthiobutyrate + L-glutamate → 2-Oxoglutarate + L-methionine  (cytoplasm)
   Genes: A214_RS27520

23. homoserine O-succinyltransferase, EC 2.3.1.46
   L-homoserine + Succinyl-CoA → CoA + O-Succinyl-L-homoserine  (cytoplasm)
   Genes: 1193501.3.1254.peg

24. 3-Mercaptolactate:NAD+ Oxidoreductase, EC 1.1.1.27
   3-Mercaptolactate + NAD+ ⇌ H+ + 3-mercaptopyruvate + NADH  (cytoplasm)
   Genes: A214_RS08885 or A214_RS20185

25. 3-Mercaptopyruvate Sulfurtransferase, EC 2.8.1.2
   hydrogen cyanide + 3-mercaptopyruvate → H+ + Pyruvate + thiocyanate  (cytoplasm)
   Genes: A214_RS02255 or WP_003103330.1

26. RE3009C
   Phosphoadenosine phosphosulfate + Reduced thioredoxin → 2 H+ + adenosine 3,5-bismonophosphate(4-) + Sulfite + Oxidized thioredoxin  (cytoplasm)
   Genes: A214_RS16990 and A214_RS16990

27. Serine acetyltransferase (EC 2.3.1.30)
   Acetyl-CoA + L-serine → O-Acetyl-L-serine + CoA  (cytoplasm)
   Genes: 1193501.3.374_1.peg

28. L-Serine Ammonia-Lyase Ec:4.3.1.17
   L-serine → Ammonium + Pyruvate  (cytoplasm)
   Genes: WP_003111339.1 or ((A214_RS05750 or A214_RS20530) and (A214_RS20530 or A214_RS05750))